De Novo Triacylglycerol Biosynthesis TG(18:3(6Z,9Z,12Z)/16:0/22:2(13Z,16Z)) (SMP0156848)

Organism: Bos taurus
Category: Metabolite Pathway / Metabolic
Propagated by homology from SMP0024448

Reactions among these elements:
1. PA(18:3(6Z,9Z,12Z)/16:0) + Water => DG(18:3(6Z,9Z,12Z)/16:0/0:0) + Phosphate; catalysed by Phosphatidate phosphatase
2. DG(18:3(6Z,9Z,12Z)/16:0/0:0) + Docosadienoyl-CoA => TG(18:3(6Z,9Z,12Z)/16:0/22:2(13Z,16Z)) + Coenzyme A; catalysed by Diacylglycerol O-acyltransferase
3. Dihydroxyacetone phosphate + NADH => Glycerol 3-phosphate + NAD; catalysed by Glycerol-3-phosphate dehydrogenase [NAD(+)], cytoplasmic (GPD1)
4. γ-Linolenoyl-CoA + Glycerol 3-phosphate => Coenzyme A + LysoPA(18:3(6Z,9Z,12Z)/0:0); catalysed by Glycerol-3-phosphate acyltransferase (GNPAT)

Proteins:
Glycerol-3-phosphate dehydrogenase [NAD(+)], cytoplasmic (GPD1, Q5EA88)

Metabolites:
Coenzyme A; DG(18:3(6Z,9Z,12Z)/16:0/0:0); Dihydroxyacetone phosphate; Docosadienoyl-CoA; Glycerol 3-phosphate; Hydrogen Ion; LysoPA(18:3(6Z,9Z,12Z)/0:0); NAD; NADH; PA(18:3(6Z,9Z,12Z)/16:0); Phosphate; TG(18:3(6Z,9Z,12Z)/16:0/22:2(13Z,16Z)); Water; γ-Linolenoyl-CoA

Summary:
A triglyceride (TG, triacylglycerol, TAG, or triacylglyceride) is an ester derived from glycerol and three fatty acids. Triglycerides are the main constituents of body fat in humans and other animals, as well as vegetable fat. They are also present in the blood to enable the bidirectional transference of adipose fat and blood glucose from the liver, and are a major component of human skin oils. (Wikipedia) De novo biosynthesis of triglycerides is also known as the phosphatidic acid pathway, and it is mainly associated with the liver and adipose tissue. All membrane-localized enzymes are coloured dark green in the image. First, dihydroxyacetone phosphate (or glycerone phosphate) from glycolysis is used by the cytosolic enzyme glycerol-3-phosphate dehydrogenase [NAD(+)] to synthesize sn-glycerol 3-phosphate. Second, the mitochondrial outer membrane enzyme glycerol-3-phosphate acyltransferase esterifies an acyl-group to the sn-1 position of sn-glycerol 3-phosphate to form 1-acyl-sn-glycerol 3-phosphate (lysophosphatidic acid or LPA). The next three steps are localized to the endoplasmic reticulum membrane. The enzyme 1-acyl-sn-glycerol-3-phosphate acyltransferase converts LPA into phosphatidic acid (1,2-diacyl-sn-glycerol 3-phosphate) by esterifying an acyl-group to the sn-2 position of the glycerol backbone. Next, magnesium-dependent phosphatidate phosphatase catalyzes the conversion of phosphatidic acid into diacylglycerol. Last, the enzyme diacylglycerol O-acyltransferase synthesizes triacylglycerol from diacylglycerol and a fatty acyl-CoA.

References:
PMID 16305752, PMID 16276094, PMID 11860120, PMID 19393038, PMID 11827942, PMID 12077321